Transport, extracellular in an organism or community that the file does not name
Subsystem of ZS_bin_23_pep (JianfengLiu1/Biohydrogen_GEMs_iMeta), a genome-scale metabolic model of an organism or community that the file does not name. It holds 24 reactions and 8 genes.
The model file names no subsystems; reactions are grouped by the subsystem or pathway that their identifiers have in BiGG, VMH, KEGG or MetaCyc, so a group may be only a fragment of its pathway.

1. Acetaldehyde reversible transport (ACALDt)
   Acetaldehyde [extracellular space] <=> Acetaldehyde [cytosol]
   Genes: none (spontaneous)

2. L alanine reversible transport via proton symport (ALAt2r)
   L-Alanine [extracellular space] + H+ [extracellular space] => L-Alanine [cytosol] + H+ [cytosol]
   Genes: ZS_bin_23_GM001450

3. Alanine-Sodium symporter (ALAt4)
   L-Alanine [extracellular space] + Sodium [extracellular space] => L-Alanine [cytosol] + Sodium [cytosol]
   Genes: ZS_bin_23_GM001450

4. Benzoate transport (diffusion) (BZt)
   Benzoate [extracellular space] <=> Benzoate [cytosol]
   Genes: none (spontaneous)

5. CO2 transporter via diffusion (CO2t)
   CO2 [extracellular space] <=> CO2 [cytosol]
   Genes: none (spontaneous)

6. Iron  II  transport (FE2t)
   Fe2+ [extracellular space] => Fe2+ [cytosol]
   Genes: ZS_bin_23_GM000127

7. Glycine reversible transport via proton symport (GLYt2r)
   Glycine [extracellular space] + H+ [extracellular space] => Glycine [cytosol] + H+ [cytosol]
   Genes: ZS_bin_23_GM001450

8. Glycine transport via sodium symport (GLYt4)
   Glycine [extracellular space] + Sodium [extracellular space] => Glycine [cytosol] + Sodium [cytosol]
   Genes: ZS_bin_23_GM001450

9. Guanine transport (GUAt)
   Guanine [extracellular space] <=> Guanine [cytosol]
   Genes: ZS_bin_23_GM000796

10. H2O transport via diffusion (H2Ot)
   H2O [extracellular space] <=> H2O [cytosol]
   Genes: none (spontaneous)

11. Potassium reversible transport  via proton symport (Kt2r)
   H+ [extracellular space] + Potassium [extracellular space] => H+ [cytosol] + Potassium [cytosol]
   Genes: ZS_bin_23_GM001088 or ZS_bin_23_GM001089

12. Lactose transport via proton symport (LCTSt)
   H+ [extracellular space] + Lactose [extracellular space] => H+ [cytosol] + Lactose [cytosol]

13. Phosphate reversible transport via symport (PIt2r)
   H+ [extracellular space] + Phosphate [extracellular space] => H+ [cytosol] + Phosphate [cytosol]
   Genes: ZS_bin_23_GM001306

14. L proline reversible transport via proton symport (PROt2r)
   H+ [extracellular space] + L-Proline [extracellular space] => H+ [cytosol] + L-Proline [cytosol]
   Genes: ZS_bin_23_GM001107

15. Putrescine/ornithine antiporter (PTRCORNt7)
   Ornithine [cytosol] + Putrescine [extracellular space] <=> Ornithine [extracellular space] + Putrescine [cytosol]

16. Sucrose transport in via proton symport (SUCRt2)
   H+ [extracellular space] + Sucrose [extracellular space] => H+ [cytosol] + Sucrose [cytosol]

17. Thymine reversible transport via facilated diffusion (THYMt)
   Thymine [extracellular space] <=> Thymine [cytosol]
   Genes: ZS_bin_23_GM000796

18. Uracil transport via facilated diffusion (URAt)
   Uracil [extracellular space] <=> Uracil [cytosol]
   Genes: ZS_bin_23_GM000796

19. D xylose reversible transport (XYLt)
   D-Xylose [extracellular space] <=> D-Xylose [cytosol]
   Genes: ZS_bin_23_GM000215

Boundary reactions, cytosol, both ways: (R)-Propane-1,2-diol.

Boundary reactions, extracellular space, both ways: L Arabinitol; Glycolaldehyde; Methanol; O2.

Genes: ZS_bin_23_GM001450, ZS_bin_23_GM000127, ZS_bin_23_GM000796, ZS_bin_23_GM001088, ZS_bin_23_GM001089, ZS_bin_23_GM001306, ZS_bin_23_GM001107, ZS_bin_23_GM000215